Lactobacillus salivarius strain SGL 03 (Tjmoutinho/Lactobacillus): Valine, leucine and isoleucine degradation
Organism: Ligilactobacillus salivarius
6 reactions and 2 genes.
The model file names no subsystems; reactions are grouped by the subsystem or pathway that their identifiers have in BiGG, VMH, KEGG or MetaCyc, so a group may be only a fragment of its pathway.

1. (2S,3S)-3-hydroxy-2-methylbutanoyl-CoA:NAD+ oxidoreductase, EC 1.1.1.178, 1.1.1.35
   NAD + 2-methyl-3-hydroxy-butyryl-CoA <-> NADH + H+ + 2-Methylacetoacetyl-CoA  (cytosol)
   Genes: 1624__SBML_DOTrSBML_DOT__peg_._1722 or 1624__SBML_DOTrSBML_DOT__peg_._1722

2. L-Isoleucine:2-oxoglutarate aminotransferase, EC 2.6.1.42
   2-Oxoglutarate + L-Isoleucine <-> L-Glutamate + 3MOP  (cytosol)
   Genes: 1624__SBML_DOTrSBML_DOT__peg_._1654

3. L-Valine:2-oxoglutarate aminotransferase, EC 2.6.1.42, 2.6.1.6
   2-Oxoglutarate + L-Valine <-> L-Glutamate + 3-Methyl-2-oxobutanoate  (cytosol)
   Genes: 1624__SBML_DOTrSBML_DOT__peg_._1654

4. L-Leucine:2-oxoglutarate aminotransferase, EC 2.6.1.42, 2.6.1.6, 2.6.1.67
   2-Oxoglutarate + L-Leucine <-> L-Glutamate + 4MOP  (cytosol)
   Genes: 1624__SBML_DOTrSBML_DOT__peg_._1654

5. (2S,3S)-3-Hydroxy-2-methylbutanoyl-CoA hydro-liase, EC 4.2.1.17
   2-methyl-3-hydroxy-butyryl-CoA -> H2O + Tiglyl-CoA  (cytosol)

6. acetyl-CoA:propanoyl-CoA 2-C-acetyltransferase, EC 2.3.1.16, 2.3.1.9
   Acetyl-CoA + Propionyl-CoA -> CoA + 2-Methylacetoacetyl-CoA  (cytosol)